Cell wall biosynthesis in Streptococcus pneumoniae EU NP02
Subsystem of AGORA2 Streptococcus pneumoniae EU NP02, a genome-scale metabolic model of Streptococcus pneumoniae EU NP02, version 2.01. It holds 52 reactions and 19 genes.

reaction | equation | compartment | EC | gene rule | PMID
CDP-glycerol polyglycerophosphate glycerophosphotransferase | N-Acetyl-beta-D-mannosaminyl-1,4-N-acetyl-D- glucosaminyldiphosphoundecaprenol + 45 CDPglycerol <-> 45 CMP + 45 proton + Prenol-45n teichoic acid | cytosol | - | - | -
D-alanine-polyphosphoribitol ligase | 45 D-alanine + 45 ATP + Prenol-45n teichoic acid -> 45 AMP + 45 Water + 45 Diphosphate + Prenol-45n teichoic acid-alanine substituted | cytosol | - | CN67_RS13430 and CN67_RS13425 and CN67_RS13420 and CN67_RS13415 | -
Teichoic acid D-alanine substituted export | Peptidoglycan polymer (n-1 subunits) + Prenol-45n teichoic acid-alanine substituted <-> glycerol teichoic acid (n=45), linked, D-ala substituted + Undecaprenyl phosphate | cytosol | - | - | -
UDP-N-acetylglucosamine:undecaprenylphosphate N-acetylglucosamine -1-phosphate transferase | UDP-N-acetyl-alpha-D-glucosamine(2-) + Undecaprenyl phosphate -> UMP + Undecaprenyl diphospho N-acetyl-glucosamine | cytosol | 2.7.8.33 | - | -
Minor teichoic acid synthesis (n=30) | Water + 30 UDP-N-acetyl-D-galactosamine(2-) + 30 UDPglucose <-> minor teichoic acid (acetylgalactosamine glucose phosphate, n=30) + 30 UDP + 30 UMP | cytosol | - | - | -
phospho-N-acetylmuramoyl-pentapeptide-transferase (gamma-glutamate) | UDP-N-acetylmuramoyl-L-alanyl-gamma-D-glutamyl-L-lysyl-D-alanyl-D-alanine + Undecaprenyl phosphate -> Undecaprenyl-diphospho-N-acetylmuramoyl-L-alanyl-gamma-D-glutamyl-L-lysyl-D-alanyl-D-alanine + UMP | cytosol | 2.7.8.13 | CN67_RS04835 | -
UDP-N-acetylglucosamine-N-acetylmuramyl-(pentapeptide)pyrophosphoryl-undecaprenol N-acetylglucosamine transferase | Undecaprenyl-diphospho-N-acetylmuramoyl-L-alanyl-gamma-D-glutamyl-L-lysyl-D-alanyl-D-alanine + UDP-N-acetyl-alpha-D-glucosamine(2-) -> proton + Undecaprenyl-diphospho-N-acetylmuramoyl-(N-acetylglucosamine)-L-alanyl-gamma-D-glutamyl-L-lysyl-D-alanyl-D-alanine + UDP | cytosol | 2.4.1.227 | CN67_RS06330 | -
glutamine synthetase (uaaGgla) | ATP + Ammonium + Undecaprenyl-diphospho-N-acetylmuramoyl-(N-acetylglucosamine)-L-alanyl-gamma-D-glutamyl-L-lysyl-D-alanyl-D-alanine -> ADP + proton + hydrogenphosphate + Undecaprenyl-diphospho-N-acetylmuramoyl-(N-acetylglucosamine)-L-alanyl-D-isoglutaminyl-L-lysyl-D-alanyl-D-alanine | cytosol | 6.3.1.2 | CN67_RS05525 | -
phospho-N-acetylmuramoyl-pentapeptide-transferase (meso-2,6-diaminopimelate) | Undecaprenyl phosphate + UDP-N-acetylmuramoyl-L-alanyl-D-glutamyl-meso-2,6-diaminopimeloyl-D-alanyl-D-alanine -> Undecaprenyl-diphospho-N-acetylmuramoyl-L-alanyl-D-glutamyl-meso-2,6-diaminopimeloyl-D-alanyl-D-alanine + UMP | cytosol | 2.7.8.13 | CN67_RS04835 | -
UDP-N-acetylglucosamine-N-acetylmuramyl-(pentapeptide)pyrophosphoryl-undecaprenol N-acetylglucosamine transferase | UDP-N-acetyl-alpha-D-glucosamine(2-) + Undecaprenyl-diphospho-N-acetylmuramoyl-L-alanyl-D-glutamyl-meso-2,6-diaminopimeloyl-D-alanyl-D-alanine -> proton + Undecaprenyl-diphospho-N-acetylmuramoyl-(N-acetylglucosamine)-L-ala-D-glu-meso-2,6-diaminopimeloyl-D-ala-D-ala + UDP | cytosol | 2.4.1.227 | CN67_RS06330 | -
glutamine synthetase (uaagmda) | ATP + Ammonium + Undecaprenyl-diphospho-N-acetylmuramoyl-(N-acetylglucosamine)-L-ala-D-glu-meso-2,6-diaminopimeloyl-D-ala-D-ala -> ADP + proton + hydrogenphosphate + Undecaprenyl-diphospho-N-acetylmuramoyl-(N-acetylglucosamine)-L-alanyl-D-glutaminyl-meso-2,6-diaminopimeloyl-D-alanyl-D-alanine | cytosol | 6.3.1.2 | CN67_RS05525 | -
Peptidoglycan subunit synthesis | Peptidoglycan polymer (n-1 subunits) + proton + Undecaprenyl-diphospho-N-acetylmuramoyl-(N-acetylglucosamine)-L-ala-D-glu-meso-2,6-diaminopimeloyl-D-ala-D-ala -> Peptidoglycan polymer (n subunits) + Carbon dioxide + Undecaprenyl diphosphate | cytosol | - | CN67_RS04955 or CN67_RS12550 or CN67_RS13035 | -
undecaprenyl-diphosphatase | Water + Undecaprenyl diphosphate -> proton + hydrogenphosphate + Undecaprenyl phosphate | cytosol | 3.6.1.27 | - | -
Teichoic acid glucose substituted export | Peptidoglycan polymer (n-1 subunits) + Prenol-45n teichoic acid-glucose substituted <-> glycerol teichoic acid (n=45), linked, glucose substituted + Undecaprenyl phosphate | cytosol | - | - | -
Teichoic acid unsubstituted export | Peptidoglycan polymer (n-1 subunits) + Prenol-45n teichoic acid <-> glycerol teichoic acid (n=45), linked, unsubstituted + Undecaprenyl phosphate | cytosol | - | - | -
Polyglycerol-phosphate alpha-glucosyltransferase | Prenol-45n teichoic acid + 45 UDPglucose <-> 45 proton + Prenol-45n teichoic acid-glucose substituted + 45 UDP | cytosol | - | - | -
glucosamine-1-phosphate N-acetyltransferase | Acetyl-CoA + D-Glucosamine 1-phosphate -> N-Acetyl-D-glucosamine 1-phosphate + Coenzyme A + proton | cytosol | 2.3.1.157 | 760878.3.1330_5_4.peg | -
glutamine synthetase (uaaAgld) | ATP + Ammonium + Undecaprenyl-diphospho-N-acetylmuramoyl-(N-acetylglucosamine)-L-alanyl-D-glutamyl-L-lysyl-D-alanyl-D-alanine -> ADP + proton + hydrogenphosphate + Undecaprenyl-diphospho-N-acetylmuramoyl-(N-acetylglucosamine)-L-alanyl-D-glutaminyl-L-lysyl-D-alanyl-D-alanine | cytosol | 6.3.1.2 | CN67_RS05525 | -
Hexadecanoyl(palmitoyl)-glycerol-3-phosphate O-acyltransferase | Glycerol 3-phosphate + fa6coa,Iso-C16:0 CoA Isohexadecanoyl-CoA <-> 1-hexadecanoyl-sn-glycerol 3-phosphate + Coenzyme A | cytosol | - | CN67_RS03425 and CN67_RS08890 | -
isoheptadecanoyl-UDP-glucosyltransferase (monoglucosyl) | 1,2-Diisoheptadecanoyl-sn-glycerol + UDPglucose <-> proton + Monoglucosyl-1,2 diisoheptadecanoylglycerol + UDP | cytosol | - | - | -
isoheptadecanoyl-UDP-glucosyltransferase (diglucosyl) | Monoglucosyl-1,2 diisoheptadecanoylglycerol + UDPglucose <-> Diglucosyl-1,2 diisoheptadecanoylglycerol + proton + UDP | cytosol | - | - | -
isoheptadecanoyl-lipoteichoic acid synthesis (n=24), linked, unsubstituted | 24 CDPglycerol + Diglucosyl-1,2 diisoheptadecanoylglycerol <-> 24 CMP + 24 proton + Isoheptadecanoyllipoteichoic acid (n=24), linked, unsubstituted | cytosol | 2.7.8.12 | - | -
Isoheptadecanoyl-lipoteichoic acid synthesis n=24 linked glucose substituted | Isoheptadecanoyllipoteichoic acid (n=24), linked, unsubstituted + 24 UDPglucose <-> 24 proton + Isoheptadecanoyllipoteichoic acid (n=24), linked, glucose substituted + 24 UDP | cytosol | - | - | -
Isoheptadecanoyl-lipoteichoic acid synthesis n=24 unlinked D-alanine substituted | 24 D-alanine + 24 ATP + Isoheptadecanoyllipoteichoic acid (n=24), linked, unsubstituted -> 24 AMP + 24 Water + Isoheptadecanoyllipoteichoic acid (n=24), linked, D-alanine substituted + 24 Diphosphate | cytosol | - | CN67_RS13415 | -
isoheptadecanoyl-lipoteichoic acid synthesis (n=24), linked, N-acetylglucosamine substituted | Isoheptadecanoyllipoteichoic acid (n=24), linked, unsubstituted + 24 UDP-N-acetyl-alpha-D-glucosamine(2-) <-> 24 proton + Isoheptadecanoyllipoteichoic acid (n=24), linked, N-acetyl-D-glucosamine + 24 UDP | cytosol | 2.7.8.- | - | -
phosphoglucosamine mutase | D-Glucosamine 1-phosphate <-> D-Glucosamine 6-phosphate | cytosol | 5.4.2.10 | 760878.3.1050_3.peg | -
Stearoyl-glycerol-3-phosphate O-acyltransferase | Glycerol 3-phosphate + Stearoyl-CoA (n-C18:0CoA) -> 1-octadecanoyl-sn-glycerol 3-phosphate + Coenzyme A | cytosol | - | CN67_RS08890 and CN67_RS03425 | -
Stearoyl-UDP-glucosyltransferase monoglucosyl | 1,2-Diacyl-sn-glycerol (dioctadecanoyl, n-C18:0) + UDPglucose -> proton + Monoglucosyl-1,2 distearoylglycerol + UDP | cytosol | - | - | -
Stearoyl-UDP-glucosyltransferase diglucosyl | Monoglucosyl-1,2 distearoylglycerol + UDPglucose -> Diglucosyl-1,2 distearoylglycerol + proton + UDP | cytosol | - | - | -
stearoyl-lipoteichoic acid synthesis (n=24), linked, unsubstituted | 24 CDPglycerol + Diglucosyl-1,2 distearoylglycerol <-> 24 CMP + 24 proton + Stearoyllipoteichoic acid (n=24), linked, unsubstituted | cytosol | 2.7.8.12 | - | -
Stearoyl-lipoteichoic acsd synthesis n=24 linked glucose substituted | Stearoyllipoteichoic acid (n=24), linked, unsubstituted + 24 UDPglucose <-> 24 proton + Stearoyllipoteichoic acid (n=24), linked, glucose substituted + 24 UDP | cytosol | - | - | -
Stearoyl-lipoteichoic acid synthesis n=24 unlinked D-alanine substituted | 24 D-alanine + 24 ATP + Stearoyllipoteichoic acid (n=24), linked, unsubstituted -> 24 AMP + 24 Water + 24 Diphosphate + Stearoyllipoteichoic acid (n=24), linked, D-alanine substituted | cytosol | - | CN67_RS13415 | -
stearoyl-lipoteichoic acid synthesis (n=24), linked, N-acetylglucosamine substituted | Stearoyllipoteichoic acid (n=24), linked, unsubstituted + 24 UDP-N-acetyl-alpha-D-glucosamine(2-) <-> 24 proton + Stearoyllipoteichoic acid (n=24), linked, N-acetyl-D-glucosamine + 24 UDP | cytosol | 2.7.8.- | - | -
Tetradecanoyl-CoA(myristoyl)-glycerol-3-phosphate O-acyltransferase | Glycerol 3-phosphate + Tetradecanoyl-CoA (n-C14:0CoA) <-> 1-tetradecanoyl-sn-glycerol 3-phosphate + Coenzyme A | cytosol | - | CN67_RS08890 and CN67_RS03425 | -
DTDP-4-Dehydrorhamnose 3, 5-Epimerase | dTDP-4-dehydro-6-deoxy-alpha-D-glucose(2-) -> dTDP-4-dehydro-6-deoxy-L-mannose(2-) | cytosol | 5.1.3.13 | CN67_RS04925 | -
anteisoheptadecanoyl-lipoteichoic acid synthesis (n=24), linked, unsubstituted | 24 CDPglycerol + Diglucosyl-1,2 dianteisoheptadecanoylglycerol <-> Anteisoheptadecanoyllipoteichoic acid (n=24), linked, unsubstituted + 24 CMP + 24 proton | cytosol | 2.7.8.12 | - | -
Anteisoheptadecanoyl-lipoteichoic acid synthesis n=24 linked glucose substituted | Anteisoheptadecanoyllipoteichoic acid (n=24), linked, unsubstituted + 24 UDPglucose <-> Anteisoheptadecanoyllipoteichoic acid (n=24), linked, glucose substituted + 24 proton + 24 UDP | cytosol | - | - | -
Anteisoheptadecanoyl-lipoteichoic acid synthesis n=24 unlinked D-alanine substituted | Anteisoheptadecanoyllipoteichoic acid (n=24), linked, unsubstituted + 24 D-alanine + 24 ATP -> Anteisoheptadecanoyllipoteichoic acid (n=24), linked, D-alanine substituted + 24 AMP + 24 Water + 24 Diphosphate | cytosol | - | CN67_RS13415 | -
anteisoheptadecanoyl-lipoteichoic acid synthesis (n=24), linked, N-acetylglucosamine substituted | Anteisoheptadecanoyllipoteichoic acid (n=24), linked, unsubstituted + 24 UDP-N-acetyl-alpha-D-glucosamine(2-) <-> Anteisoheptadecanoyllipoteichoic acid (n=24), linked, N-acetyl-D-glucosamine + 24 proton + 24 UDP | cytosol | 2.7.8.- | - | -
Myristoyl-lipoteichoic acid synthesis n=24 unlinked D-alanine substituted | 24 D-alanine + 24 ATP + Myristoyllipoteichoic acid (n=24), linked, unsubstituted -> 24 AMP + 24 Water + Myristoyllipoteichoic acid (n=24), linked, D-alanine substituted + 24 Diphosphate | cytosol | - | CN67_RS13415 | -
Palmitoyl-lipoteichoic acid synthesis n=24 unlinked D-alanine substituted | 24 D-alanine + 24 ATP + Palmitoyllipoteichoic acid (n=24), linked, unsubstituted -> 24 AMP + 24 Water + Palmitoyllipoteichoic acid (n=24), linked, D-alanine substituted + 24 Diphosphate | cytosol | - | CN67_RS13415 | -
Anteisopentadecanoyl-lipoteichoic acid synthesis n=24 unlinked D-alanine substituted | Anteisopentadecanoyllipoteichoic acid (n=24), linked, unsubstituted + 24 D-alanine + 24 ATP -> Anteisopentadecanoyllipoteichoic acid (n=24), linked, D-alanine substituted + 24 AMP + 24 Water + 24 Diphosphate | cytosol | - | CN67_RS13415 | -
Isotetradecanoyl-lipoteichoic acid synthesis n=24 unlinked D-alanine substituted | 24 D-alanine + 24 ATP + Isotetradecanoyllipoteichoic acid (n=24), linked, unsubstituted -> 24 AMP + 24 Water + Isotetradecanoyllipoteichoic acid (n=24), linked, D-alanine substituted + 24 Diphosphate | cytosol | - | CN67_RS13415 | -
Isopentadecanoyl-lipoteichoic acid synthesis n=24 unlinked D-alanine substituted | 24 D-alanine + 24 ATP + Isopentadecanoyllipoteichoic acid (n=24), linked, unsubstituted -> 24 AMP + 24 Water + Isopentadecanoyllipoteichoic acid (n=24), linked, D-alanine substituted + 24 Diphosphate | cytosol | - | CN67_RS13415 | -
Isohexadecanoyl-lipoteichoic acid synthesis n=24 unlinked D-alanine substituted | 24 D-alanine + 24 ATP + Isohexadecanoyllipoteichoic acid (n=24), linked, unsubstituted -> 24 AMP + 24 Water + Isohexadecanoyllipoteichoic acid (n=24), linked, D-alanine substituted + 24 Diphosphate | cytosol | - | CN67_RS13415 | -
UDP-N-acetylenolpyruvoylglucosamine reductase | proton + Nicotinamide adenine dinucleotide phosphate - reduced + UDP-N-acetyl-3-O-(1-carboxyvinyl)-D-glucosamine -> Nicotinamide adenine dinucleotide phosphate + UDP-N-acetylmuramate | cytosol | 1.1.1.158 | CN67_RS11295 | -
UDP-N-acetylmuramoyl-L-alanine synthetase | L-alanine + ATP + UDP-N-acetylmuramate -> ADP + proton + hydrogenphosphate + UDP-N-acetylmuramoyl-L-alanine | cytosol | 6.3.2.8 | CN67_RS08390 | -
UDP-N-acetylmuramoyl-L-alanyl-D-glutamate synthetase | ATP + D-Glutamate + UDP-N-acetylmuramoyl-L-alanine -> ADP + proton + hydrogenphosphate + UDP-N-acetylmuramoyl-L-alanyl-D-glutamate | cytosol | 6.3.2.9 | CN67_RS06325 | -
UDP-N-acetylmuramoyl-L-alanyl-D-glutamyl-meso-2,6-diaminopimelate synthetase | meso-2,6-Diaminoheptanedioate + ATP + UDP-N-acetylmuramoyl-L-alanyl-D-glutamate -> ADP + proton + hydrogenphosphate + UDP-N-acetylmuramoyl-L-alanyl-D-gamma-glutamyl-meso-2,6-diaminopimelate | cytosol | 6.3.2.13 | - | -
UDP-N-acetylmuramoyl-L-alanyl-D-glutamyl-meso-2,6-diaminopimeloyl-D-alanyl-D-alanine synthetase | D-Alanyl-D-alanine + ATP + UDP-N-acetylmuramoyl-L-alanyl-D-gamma-glutamyl-meso-2,6-diaminopimelate -> ADP + proton + hydrogenphosphate + UDP-N-acetylmuramoyl-L-alanyl-D-glutamyl-meso-2,6-diaminopimeloyl-D-alanyl-D-alanine | cytosol | 6.3.2.15 | - | -
Undecaprenyl diphosphate synthase | Farnesyl diphosphate + 8 Isopentenyl diphosphate -> 8 Diphosphate + Undecaprenyl diphosphate | cytosol | 2.5.1.31 | CN67_RS04545 | -
URFGTT | 2-Octaprenyl-6-methoxy-1,4-benzoquinone + S-Adenosyl-L-methionine -> 2-Octaprenyl-3-methyl-6-methoxy-1,4-benzoquinone + S-Adenosyl-L-homocysteine + proton | cytosol | 2.1.1.- | - | -